Selenocompound metabolism in Beutenbergia cavernae (strain ATCC BAA-8 / DSM 12333 / NBRC 16432)
Subsystem of Path2Models BMID000000141487, a genome-scale metabolic model of Beutenbergia cavernae (strain ATCC BAA-8 / DSM 12333 / NBRC 16432). It holds 11 reactions and 10 genes.
The model assigns no subsystems; reactions are grouped by the KEGG pathway of their KEGG reaction, so a group may be only a fragment of its pathway. Arrows are two-way because the pipeline did not curate directions.

1. Hydrogen selenide:NADP+ oxidoreductase, EC 1.8.1.2, 1.8.1.9
   2 H(+) + 3 H2O + 3 NADP(+) + hydrogen selenide <=> 5 H(+) + selenous acid + 3 NADPH  (intracellular)
   Genes: Bcav_4212

2. R09367
   H(+) + selenous acid + 4 glutathione <=> glutathione disulfide(2-) + 3 H2O + selenodiglutathione(2-)  (intracellular)

3. L-selenocysteine selenide-lyase (L-alanine-forming), EC 4.4.1.16
   H(+) + L-alanine zwitterion + an oxidized electron acceptor + hydrogen selenide <=> AH2 + L-selenocysteine zwitterion  (intracellular)
   Genes: Bcav_2336 or MetaCyc_GI1Z_2369_MONOMER

4. O-phosphorylhomoserine:selenocysteine Se-(3-amino-3-carboxypropyl)transferase, EC 2.5.1.-, 2.5.1.48
   H(+) + O-phosphonato-L-homoserine(2-) + L-selenocysteine zwitterion <=> H(+) + L-selenocystathionine + phosphate  (intracellular)
   Genes: Bcav_1055 or Bcav_1594

5. O4-succinyl-L-homoserine:L-selenocysteine Se-(3-amino-3-carboxypropyl)transferase, EC 2.5.1.48
   H(+) + L-selenocystathionine + succinate(2-) <=> L-selenocysteine zwitterion + O-succinyl-L-homoserinate(1-)  (intracellular)
   Genes: Bcav_1055 or Bcav_1594

6. Selenocystathionine L-homocysteine-lyase (deaminating), EC 4.4.1.8
   2 H(+) + NH4(+) + pyruvate + selenohomocysteine <=> 2 H(+) + L-selenocystathionine + H2O  (intracellular)
   Genes: Bcav_0562

7. Se-methyl-L-selenocysteine methaneselenol-lyase (deaminating; pyruvate-forming), EC 4.4.1.16
   H2O + Se-methyl-L-selenocysteine zwitterion <=> NH4(+) + pyruvate + methylselenol  (intracellular)
   Genes: Bcav_2336

8. methaneselenol:NADP+ oxidoreductase, EC 1.8.1.9
   2 H2O + 2 NADP(+) + methylselenol <=> 2 H(+) + Methylselenic acid + 2 NADPH  (intracellular)
   Genes: Bcav_4212

9. ATP:selenate adenylyltransferase, EC 2.7.7.4
   2 H(+) + selenic acid + ATP <=> 2 H(+) + diphosphate(3-) + adenosine 5'-phosphoselenate  (intracellular)
   Genes: MetaCyc_GI1Z_3189_MONOMER

10. Selenomethionine:tRNAMet ligase (AMP-forming), EC 6.1.1.10
   diphosphate(3-) + AMP + Sem-tRNA(Met) <=> L-selenomethionine + ATP + tRNA(Met)  (intracellular)
   Genes: Bcav_0971

11. 5-methyltetrahydropteroyltri-L-glutamate:L-selenohomocysteine Se-methyltransferase, EC 2.1.1.13, 2.1.1.14
   5 H(+) + L-selenomethionine + tetrahydropteroyltri-L-glutamate(4-) <=> 5 H(+) + selenohomocysteine + 5-methyltetrahydropteroyltri-L-glutamate(4-)  (intracellular)
   Genes: Bcav_0239 or MetaCyc_GI1Z_242_MONOMER